# Metabolic pathways - Klebsiella pneumoniae subsp. pneumoniae KPNIH24 (part 7 of 11)
KEGG pathway kph01100
Organism: Klebsiella pneumoniae subsp. pneumoniae KPNIH24 (Prokaryotes > Bacteria > Enterobacteria > Klebsiella)
The steps and any description are KEGG's general ones. This genome's genes are matched to them by orthology.

Further reactions
  Propanal <=> Propanoyl-CoA. Propanal + NAD+ + CoA <=> Propanoyl-CoA + NADH + H+ (R09097, EC 1.2.1.87). Catalysed by propionaldehyde dehydrogenase: KPNIH24_07395.
  3-Oxo-OPC8-CoA <=> OPC6-CoA. OPC6-CoA + Acetyl-CoA <=> CoA + 3-Oxo-OPC8-CoA (R07891, EC 2.3.1.16). Catalysed by acetyl-CoA acyltransferase: fadA, fadI.
  3-Oxo-OPC6-CoA <=> OPC4-CoA. OPC4-CoA + Acetyl-CoA <=> CoA + 3-Oxo-OPC6-CoA (R07895, EC 2.3.1.16). Catalysed by acetyl-CoA acyltransferase: fadA, fadI.
  3-Oxo-OPC4-CoA <=> (+)-7-Isojasmonic acid CoA. (+)-7-Isojasmonic acid CoA + Acetyl-CoA <=> CoA + 3-Oxo-OPC4-CoA (R07899, EC 2.3.1.16). Catalysed by acetyl-CoA acyltransferase: fadA, fadI.
  2-Oxoglutarate <=> L-Glutamate. L-Glutamate + NADP+ + H2O <=> 2-Oxoglutarate + Ammonia + NADPH + H+ (R00248, EC 1.4.1.13, 1.4.1.3, 1.4.1.4). Catalysed by glutamate dehydrogenase (NAD(P)+): KPNIH24_16255; glutamate dehydrogenase (NADP+): KPNIH24_18080; glutamate synthase (NADPH) large chain: gltB (KPNIH24_05095); glutamate synthase (NADPH) small chain: KPNIH24_05090.
  D-Erythrose 4-phosphate + Glycerone phosphate <=> Sedoheptulose 1,7-bisphosphate. Sedoheptulose 1,7-bisphosphate <=> Glycerone phosphate + D-Erythrose 4-phosphate (R01829, EC 4.1.2.13). Catalysed by fructose-bisphosphate aldolase, class II: KPNIH24_00250, KPNIH24_06780, KPNIH24_23355; fructose-bisphosphate aldolase, class I: KPNIH24_10575.
  trans-Anhydromevalonate 5-phosphate <=> Isopentenyl phosphate. trans-Anhydromevalonate 5-phosphate <=> Isopentenyl phosphate + CO2 (R12895, EC 4.1.1.126). Catalysed by flavin prenyltransferase: KPNIH24_07925, KPNIH24_09820.
  2-Phosphoglycolate <=> Glycolate. 2-Phosphoglycolate + H2O <=> Glycolate + Orthophosphate (R01334, EC 3.1.3.18). Catalysed by phosphoglycolate phosphatase: KPNIH24_24465.
  Glyoxylate + L-Glutamate <=> 2-Oxoglutarate + Glycine. Glycine + 2-Oxoglutarate <=> Glyoxylate + L-Glutamate (R00372, EC 2.6.1.-). Catalysed by 2-aminoadipate transaminase: KPNIH24_06170.
  Glyoxylate <=> Glycine. L-Alanine + Glyoxylate <=> Pyruvate + Glycine (R00369, EC 2.6.1.-). Catalysed by 2-aminoadipate transaminase: KPNIH24_06170.
  Hydroxypyruvate <=> D-Glycerate. D-Glycerate + NADP+ <=> Hydroxypyruvate + NADPH + H+ (R01392, EC 1.1.1.79, 1.1.1.81). Catalysed by glyoxylate/hydroxypyruvate/2-ketogluconate reductase: KPNIH24_25280; glyoxylate/hydroxypyruvate reductase: KPNIH24_08530, ghrA.
  Uridine <=> alpha-D-Ribose 1-phosphate. Uridine + Orthophosphate <=> Uracil + alpha-D-Ribose 1-phosphate (R01876, EC 2.4.2.2, 2.4.2.3). Catalysed by uridine phosphorylase: KPNIH24_00925; purine/pyrimidine-nucleoside phosphorylase: KPNIH24_23430.
  D-Ribulose 1-phosphate <=> Glycerone phosphate. D-Ribulose 1-phosphate <=> Glycerone phosphate + Glycolaldehyde (R12696, EC 4.1.2.17). Catalysed by L-fuculose-phosphate aldolase: KPNIH24_07650.
  Xylitol <=> D-Xylulose. Xylitol + NAD+ <=> D-Xylulose + NADH + H+ (R01896, EC 1.1.1.14). Catalysed by L-iditol 2-dehydrogenase: KPNIH24_18160.
  D-Xylulose <=> D-Xylulose 5-phosphate. ATP + D-Xylulose <=> ADP + D-Xylulose 5-phosphate (R01639, EC 2.7.1.17). Catalysed by xylulokinase: KPNIH24_10610, KPNIH24_25350.
  Coproporphyrin III <=> Fe-coproporphyrin III. Fe-coproporphyrin III + 2 H+ <=> Coproporphyrin III + Fe2+ (R11329, EC 4.99.1.9). Catalysed by protoporphyrin/coproporphyrin ferrochelatase: KPNIH24_22800.
  L-Leucine <=> 4-Methyl-2-oxopentanoate. L-Leucine + 2-Oxoglutarate <=> 4-Methyl-2-oxopentanoate + L-Glutamate (R01090, EC 2.6.1.42). Catalysed by branched-chain amino acid aminotransferase: KPNIH24_00625.
  D-Fructose 6-phosphate <=> D-Mannose 6-phosphate. D-Mannose 6-phosphate <=> D-Fructose 6-phosphate (R00772, EC 5.3.1.8). Catalysed by mannose-6-phosphate isomerase: KPNIH24_16130.
  Oxaloacetate <=> L-Aspartate. L-Aspartate + 2-Oxoglutarate <=> Oxaloacetate + L-Glutamate (R00355, EC 2.6.1.1). Catalysed by aspartate aminotransferase: KPNIH24_19590.
  Pyruvate <=> L-Alanine. L-Alanine + 2-Oxoglutarate <=> Pyruvate + L-Glutamate (R00258, EC 2.6.1.2). Catalysed by alanine-synthesizing transaminase: KPNIH24_09920.
  N-Acetyl-L-citrulline <=> L-Citrulline. N-Acetyl-L-citrulline + H2O <=> Acetate + L-Citrulline (R09107, EC 3.5.1.16). Catalysed by acetylornithine deacetylase: KPNIH24_00505.
  Anthraniloyl-CoA <=> 2-Methylquinolin-4-ol. Anthraniloyl-CoA + 2 Malonyl-CoA <=> 2-Methylquinolin-4-ol + 3 CO2 + 3 CoA (R12049, EC 2.3.1.-). Catalysed by acyl carrier protein: KPNIH24_18680.
  Indoleglycerol phosphate <=> Indole. Indoleglycerol phosphate <=> Indole + D-Glyceraldehyde 3-phosphate (R02340, EC 4.2.1.20). Catalysed by tryptophan synthase alpha chain: KPNIH24_17835; tryptophan synthase beta chain: KPNIH24_17830.
  Acetate <=> Acetyl-CoA. ATP + Acetate + CoA <=> AMP + Diphosphate + Acetyl-CoA (R00235, EC 6.2.1.1). Catalysed by acetyl-CoA synthetase: KPNIH24_01685.
  CO2 <=> Formate. CO2 + Hydrogen <=> Formate (R12754, EC 1.17.98.5). Catalysed by formate dehydrogenase (hydrogenase) / hydrogen-dependent carbon dioxide reductase: KPNIH24_13090.
  5,10-Methylenetetrahydrofolate <=> 5-Methyltetrahydrofolate. 5-Methyltetrahydrofolate + NAD+ <=> 5,10-Methylenetetrahydrofolate + NADH + H+ (R07168, EC 1.5.1.54). Catalysed by methylenetetrahydrofolate reductase (NADH): metF (KPNIH24_00470).
  Thiamin monophosphate <=> Thiamine. Thiamin monophosphate + H2O <=> Thiamine + Orthophosphate (R02135, EC 3.1.3.1, 3.1.3.100). Catalysed by alkaline phosphatase: KPNIH24_23470; ribosome biogenesis GTPase / thiamine phosphate phosphatase: KPNIH24_02110.
  3-Ureidopropionate <=> beta-Alanine. 3-Ureidopropionate + H2O <=> beta-Alanine + CO2 + Ammonia (R00905, EC 3.5.1.6). Catalysed by beta-ureidopropionase / N-carbamoyl-L-amino-acid hydrolase: KPNIH24_19560.
  (R)-3-Ureidoisobutyrate <=> (R)-3-Amino-2-methylpropanoate. (R)-3-Ureidoisobutyrate + H2O <=> (R)-3-Amino-2-methylpropanoate + CO2 + Ammonia (R04666, EC 3.5.1.6). Catalysed by beta-ureidopropionase / N-carbamoyl-L-amino-acid hydrolase: KPNIH24_19560.
  L-Threonine <=> 2-Oxobutanoate. L-Threonine <=> 2-Oxobutanoate + Ammonia (R00996, EC 4.3.1.19). Catalysed by threonine dehydratase: KPNIH24_00635, KPNIH24_12025.
  7,8-Dihydroneopterin 3'-triphosphate <=> 6-Pyruvoyltetrahydropterin. 7,8-Dihydroneopterin 3'-triphosphate <=> 6-Pyruvoyltetrahydropterin + Triphosphate (R04286, EC 4.2.3.12). Catalysed by 6-pyruvoyltetrahydropterin/6-carboxytetrahydropterin synthase: KPNIH24_07815.
  Ammonia <=> L-Glutamine. ATP + L-Glutamate + Ammonia <=> ADP + Orthophosphate + L-Glutamine (R00253, EC 6.3.1.2). Catalysed by glutamine synthetase: glnA (KPNIH24_00155).
  (2R)-3-Sulfolactate <=> 3-Sulfopyruvate. (2R)-3-Sulfolactate + NAD+ <=> 3-Sulfopyruvate + NADH + H+ (R07136, EC 1.1.1.37). Catalysed by malate dehydrogenase: KPNIH24_05040.
  L-Aspartate 4-semialdehyde <=> L-2,4-Diaminobutanoate. L-Glutamate + L-Aspartate 4-semialdehyde <=> 2-Oxoglutarate + L-2,4-Diaminobutanoate (R06977, EC 2.6.1.76). Catalysed by diaminobutyrate-2-oxoglutarate transaminase: KPNIH24_14535.
  3-Oxopropanoate <=> Acetyl-CoA. 3-Oxopropanoate + CoA + NAD+ <=> Acetyl-CoA + CO2 + NADH + H+ (R00705, EC 1.2.1.18, 1.2.1.27). Catalysed by malonate-semialdehyde dehydrogenase (acetylating) / methylmalonate-semialdehyde dehydrogenase: KPNIH24_02685.
  3-Oxopropanoate <=> Acetyl-CoA. 3-Oxopropanoate + CoA + NADP+ <=> Acetyl-CoA + CO2 + NADPH + H+ (R00706, EC 1.2.1.18). Catalysed by malonate-semialdehyde dehydrogenase (acetylating) / methylmalonate-semialdehyde dehydrogenase: KPNIH24_02685.
  O-Phospho-L-homoserine <=> L-Threonine. O-Phospho-L-homoserine + H2O <=> L-Threonine + Orthophosphate (R01466, EC 4.2.3.1). Catalysed by threonine synthase: KPNIH24_03650.
  Reduced FMN <=> FMN. Reduced FMN + NAD+ <=> FMN + NADH + H+ (R05705, EC 1.5.1.36, 1.5.1.41). Catalysed by flavin reductase (NADH): hpaC (KPNIH24_03220); NAD(P)H-flavin reductase: fre (KPNIH24_00980).
  Acetoacetate <=> (R)-3-Hydroxybutanoate. (R)-3-Hydroxybutanoate + NAD+ <=> Acetoacetate + NADH + H+ (R01361, EC 1.1.1.30). Catalysed by 3-hydroxybutyrate dehydrogenase: KPNIH24_13255.
  1-Dephospho-KDO2-lipid A <=> 1-PEtN-KDO2-lipid A. Phosphatidylethanolamine + 1-Dephospho-KDO2-lipid A <=> Diacylglycerol + 1-PEtN-KDO2-lipid A (R12202, EC 2.7.8.43). Catalysed by lipid A ethanolaminephosphotransferase: KPNIH24_20590.
  L-Serine <=> Pyruvate. L-Serine <=> Pyruvate + Ammonia (R00220, EC 4.3.1.17, 4.3.1.19). Catalysed by L-serine dehydratase: KPNIH24_07715, KPNIH24_11835; threonine dehydratase: KPNIH24_00635, KPNIH24_12025.
  8-Amino-7-(carboxyamino)nonanoate <=> Dethiobiotin. 8-Amino-7-(carboxyamino)nonanoate + ATP <=> Dethiobiotin + ADP + Orthophosphate (R12934, EC 6.3.3.3). Catalysed by dethiobiotin synthetase: KPNIH24_15825, bioD.
  Decaprenol phosphate + UDP-N-acetyl-D-glucosamine <=> GlcNAc-pyrophosphoryldecaprenol. UDP-N-acetyl-D-glucosamine + Decaprenol phosphate <=> UMP + GlcNAc-pyrophosphoryldecaprenol (R12075, EC 2.7.8.35). Catalysed by UDP-GlcNAc:undecaprenyl-phosphate/decaprenyl-phosphate GlcNAc-1-phosphate transferase: KPNIH24_00705.
  1D-myo-Inositol 3-phosphate <=> myo-Inositol. 1D-myo-Inositol 3-phosphate + H2O <=> myo-Inositol + Orthophosphate (R01187, EC 3.1.3.25). Catalysed by myo-inositol-1(or 4)-monophosphatase: KPNIH24_01560, KPNIH24_09000, KPNIH24_21475.
  Glycerone <=> Glycerone phosphate. ATP + Glycerone <=> ADP + Glycerone phosphate (R01011, EC 2.7.1.29). Catalysed by triose/dihydroxyacetone kinase / FAD-AMP lyase (cyclizing): KPNIH24_05740.
  6-Phospho-D-gluconate <=> 2-Dehydro-3-deoxy-6-phospho-D-gluconate. 6-Phospho-D-gluconate <=> 2-Dehydro-3-deoxy-6-phospho-D-gluconate + H2O (R02036, EC 4.2.1.12). Catalysed by phosphogluconate dehydratase: KPNIH24_11650.
  (S)-Malate <=> Pyruvate + CO2. (S)-Malate + NADP+ <=> Pyruvate + CO2 + NADPH + H+ (R00216, EC 1.1.1.40). Catalysed by malate dehydrogenase (oxaloacetate-decarboxylating)(NADP+): KPNIH24_09330.
  sn-Glycerol 3-phosphate <=> 1-Acyl-sn-glycerol 3-phosphate. sn-Glycerol 3-phosphate + Acyl-CoA <=> 1-Acyl-sn-glycerol 3-phosphate + CoA (R00851, EC 2.3.1.15). Catalysed by glycerol-3-phosphate O-acyltransferase: KPNIH24_01435.
  1-Acyl-sn-glycerol 3-phosphate <=> Phosphatidate. Phosphatidate + CoA <=> 1-Acyl-sn-glycerol 3-phosphate + Acyl-CoA (R02241, EC 2.3.1.51). Catalysed by 1-acyl-sn-glycerol-3-phosphate acyltransferase: KPNIH24_06070.
  (S)-1-Pyrroline-5-carboxylate <=> L-Proline. L-Proline + NAD+ <=> (S)-1-Pyrroline-5-carboxylate + NADH + H+ (R01248, EC 1.5.1.2). Catalysed by pyrroline-5-carboxylate reductase: KPNIH24_23460.
  3-(Methylthio)propanoate <=> 3-(Methylthio)propanoyl-CoA. ATP + 3-(Methylthio)propanoate + CoA <=> AMP + Diphosphate + 3-(Methylthio)propanoyl-CoA (R10820, EC 6.2.1.44). Catalysed by 3-(methylthio)propionyl---CoA ligase: KPNIH24_18545.
  1,6-Anhydro-N-acetyl-beta-muramate <=> N-Acetylmuramic acid 6-phosphate. ATP + 1,6-Anhydro-N-acetyl-beta-muramate + H2O <=> ADP + N-Acetylmuramic acid 6-phosphate (R12755, EC 2.7.1.170). Catalysed by anhydro-N-acetylmuramic acid kinase: anmK (KPNIH24_13650).
  Prephenate <=> L-Arogenate. Oxaloacetate + L-Arogenate <=> L-Aspartate + Prephenate (R01731, EC 2.6.1.57). Catalysed by aromatic-amino-acid transaminase: KPNIH24_01495, KPNIH24_16520.
  alpha-D-Glucose 6-phosphate <=> D-Glucose 1-phosphate. D-Glucose 1-phosphate <=> alpha-D-Glucose 6-phosphate (R00959, EC 5.4.2.2). Catalysed by phosphoglucomutase: KPNIH24_21065.
  Pectin <=> Pectate. Pectin + n H2O <=> n Methanol + Pectate (R02362, EC 3.1.1.11). Catalysed by pectinesterase: KPNIH24_20685.
  L-Ornithine <=> D-Ornithine (R00672, EC 5.1.1.10). Catalysed by amino-acid racemase: KPNIH24_07200.
  L-Arogenate <=> L-Phenylalanine. L-Arogenate <=> L-Phenylalanine + H2O + CO2 (R00691, EC 4.2.1.51, 4.2.1.91). Catalysed by cyclohexadienyl dehydratase: KPNIH24_08515; chorismate mutase / prephenate dehydratase: pheA.
  N-Acetyl-D-glucosamine <=> N-Acetyl-D-glucosamine 6-phosphate. ATP + N-Acetyl-D-glucosamine <=> ADP + N-Acetyl-D-glucosamine 6-phosphate (R01201, EC 2.7.1.59). Catalysed by N-acetylglucosamine kinase: KPNIH24_18560.
  L-Ornithine <=> Putrescine. L-Ornithine <=> Putrescine + CO2 (R00670, EC 4.1.1.17). Catalysed by ornithine decarboxylase: KPNIH24_06550.
  Nitrate <=> Nitrite. Nitrate + Hydroquinone <=> Nitrite + Quinone + H2O (R09497, EC 1.7.5.1). Catalysed by nitrate reductase / nitrite oxidoreductase, alpha subunit: narZ; nitrate reductase / nitrite oxidoreductase, beta subunit: narH; nitrate reductase gamma subunit: narI.
  UDP-glucuronate <=> UDP-D-galacturonate (R01385, EC 5.1.3.6). Catalysed by UDP-glucuronate 4-epimerase: KPNIH24_10845.
  UDP-alpha-D-galactose <=> UDP-alpha-D-galactofuranose (R00505, EC 5.4.99.9). Catalysed by UDP-galactopyranose mutase: KPNIH24_10865.
  Hexadecanoic acid <=> Palmitoyl-CoA. ATP + Hexadecanoic acid + CoA <=> AMP + Palmitoyl-CoA + Diphosphate (R01280, EC 6.2.1.3). Catalysed by long-chain-fatty-acid---CoA ligase: KPNIH24_11875.
  Ubiquinone + NADH + H+ => Ubiquinol + NAD+. Ubiquinone + NADH + H+ + 4 H+ <=> Ubiquinol + NAD+ + 4 H+ (R11945, EC 7.1.1.2). Catalysed by NADH-quinone oxidoreductase subunit A: KPNIH24_09930; NADH-quinone oxidoreductase subunit B: KPNIH24_09935; NADH-quinone oxidoreductase subunit E: KPNIH24_09945; NADH-quinone oxidoreductase subunit F: KPNIH24_09950; NADH-quinone oxidoreductase subunit G: KPNIH24_09955; NADH-quinone oxidoreductase subunit H: KPNIH24_09960; NADH-quinone oxidoreductase subunit I: KPNIH24_09965; NADH-quinone oxidoreductase subunit J: KPNIH24_09970; NADH-quinone oxidoreductase subunit K: KPNIH24_09975; NADH-quinone oxidoreductase subunit L: KPNIH24_09980; NADH-quinone oxidoreductase subunit M: KPNIH24_09985; NADH-quinone oxidoreductase subunit N: KPNIH24_09990; NADH-quinone oxidoreductase subunit C/D: KPNIH24_09940.
  D-Ribose 5-phosphate <=> 5-Phospho-alpha-D-ribose 1-diphosphate. ATP + D-Ribose 5-phosphate <=> AMP + 5-Phospho-alpha-D-ribose 1-diphosphate (R01049, EC 2.7.6.1). Catalysed by ribose-phosphate pyrophosphokinase: KPNIH24_12330.
  2-Oxoadipate <=> Glutaryl-CoA. 2-Oxoadipate + CoA + NAD+ <=> Glutaryl-CoA + CO2 + NADH + H+ (R01933, EC 1.2.1.-). Catalysed by dihydrolipoyl dehydrogenase: KPNIH24_04240, KPNIH24_23810; 2-oxoglutarate dehydrogenase E2 component (dihydrolipoamide succinyltransferase): KPNIH24_20940.
  3-Dehydroshikimate <=> 3,4-Dihydroxybenzoate. 3-Dehydroshikimate <=> 3,4-Dihydroxybenzoate + H2O (R01627, EC 4.2.1.118). Catalysed by 3-dehydroshikimate dehydratase: KPNIH24_12890.
  Malonyl-[acyl-carrier protein] + Hexadecanoyl-[acp] <=> 3-Oxostearoyl-[acp]. Hexadecanoyl-[acp] + Malonyl-[acyl-carrier protein] <=> 3-Oxostearoyl-[acp] + Acyl-carrier protein + CO2 (R07762, EC 2.3.1.179, 2.3.1.41). Catalysed by 3-oxoacyl-[acyl-carrier-protein] synthase I: KPNIH24_09760; 3-oxoacyl-[acyl-carrier-protein] synthase II: KPNIH24_14690, KPNIH24_18675.
  3-Oxostearoyl-[acp] <=> (3R)-3-Hydroxyoctadecanoyl-[acyl-carrier protein]. 3-Oxostearoyl-[acp] + NADPH + H+ <=> (3R)-3-Hydroxyoctadecanoyl-[acyl-carrier protein] + NADP+ (R07763, EC 1.1.1.100). Catalysed by 3-oxoacyl-[acyl-carrier protein] reductase: KPNIH24_15130, fabG, KPNIH24_21530, KPNIH24_23835.
  (3R)-3-Hydroxyoctadecanoyl-[acyl-carrier protein] <=> (2E)-Octadecenoyl-[acp]. (3R)-3-Hydroxyoctadecanoyl-[acyl-carrier protein] <=> (2E)-Octadecenoyl-[acp] + H2O (R07764, EC 2.3.1.-, 4.2.1.-). Catalysed by 3-hydroxyacyl-[acyl-carrier-protein] dehydratase: KPNIH24_04640.
  (2E)-Octadecenoyl-[acp] <=> Octadecanoyl-[acyl-carrier protein]. (2E)-Octadecenoyl-[acp] + NADH + H+ <=> Octadecanoyl-[acyl-carrier protein] + NAD+ (R07765, EC 1.3.1.9). Catalysed by enoyl-[acyl-carrier protein] reductase I: KPNIH24_17680.
  Octanoic acid <=> [Lipoyl-carrier protein E2]-N6-octanoyl-L-lysine. ATP + Octanoic acid + Lipoyl-carrier protein E2 <=> [Lipoyl-carrier protein E2]-N6-octanoyl-L-lysine + AMP + Diphosphate (R12429, EC 6.3.1.20). Catalysed by lipoate---protein ligase: lplA (KPNIH24_03555).
  Retinol <=> Retinal. Retinol + NAD+ <=> Retinal + NADH + H+ (R02124, EC 1.1.1.1). Catalysed by alcohol dehydrogenase: KPNIH24_00305; S-(hydroxymethyl)glutathione dehydrogenase / alcohol dehydrogenase: KPNIH24_13775; alcohol dehydrogenase, propanol-preferring: adhP (KPNIH24_14290).
  CoA <=> Acyl-carrier protein. CoA + Apo-[acyl-carrier protein] <=> Adenosine 3',5'-bisphosphate + Acyl-carrier protein (R01625, EC 2.7.8.7). Catalysed by holo-[acyl-carrier protein] synthase: acpS (KPNIH24_08880); enterobactin synthetase component D / holo-[acyl-carrier protein] synthase: KPNIH24_21625.
  Acyl-carrier protein <=> Pantetheine 4'-phosphate. Acyl-carrier protein + H2O <=> Pantetheine 4'-phosphate + Apo-[acyl-carrier protein] (R01623, EC 3.1.4.14). Catalysed by acyl carrier protein phosphodiesterase: KPNIH24_23320.
  Pantetheine 4'-phosphate <=> Dephospho-CoA. Dephospho-CoA + H2O <=> Pantetheine 4'-phosphate + AMP (R03036, EC 3.6.1.9). Catalysed by nucleoside triphosphate diphosphatase: mazG (KPNIH24_07790).
  Acetoacetyl-CoA <=> Acetoacetate. Succinyl-CoA + Acetoacetate <=> Succinate + Acetoacetyl-CoA (R00410, EC 2.8.3.5). Catalysed by 3-oxoacid CoA-transferase subunit A: KPNIH24_13280; 3-oxoacid CoA-transferase subunit B: KPNIH24_13275.
  Acetoacetyl-CoA <=> (S)-3-Hydroxybutanoyl-CoA. (S)-3-Hydroxybutanoyl-CoA + NADP+ <=> Acetoacetyl-CoA + NADPH + H+ (R01976, EC 1.1.1.157). Catalysed by 3-hydroxybutyryl-CoA dehydrogenase: KPNIH24_13265, KPNIH24_16335.
  (S)-3-Hydroxybutanoyl-CoA <=> (R)-3-Hydroxybutanoyl-CoA (R03276, EC 5.1.2.3). Catalysed by 3-hydroxyacyl-CoA dehydrogenase / enoyl-CoA hydratase / 3-hydroxybutyryl-CoA epimerase: fadJ; 3-hydroxyacyl-CoA dehydrogenase / enoyl-CoA hydratase / 3-hydroxybutyryl-CoA epimerase / enoyl-CoA isomerase: fadB.
  3-Oxopropanoate <=> beta-Alanine. beta-Alanine + 2-Oxoglutarate <=> 3-Oxopropanoate + L-Glutamate (R00908, EC 2.6.1.19, 2.6.1.55). Catalysed by 4-aminobutyrate aminotransferase: KPNIH24_24820; 4-aminobutyrate aminotransferase / (S)-3-amino-2-methylpropionate transaminase / 5-aminovalerate transaminase: KPNIH24_23880; taurine---2-oxoglutarate transaminase: KPNIH24_21750.
  Propanoyl-CoA <=> Propanoyl phosphate. Propanoyl-CoA + Orthophosphate <=> Propanoyl phosphate + CoA (R00921, EC 2.3.1.222, 2.3.1.8). Catalysed by phosphate acetyltransferase: KPNIH24_09885; phosphate propanoyltransferase: KPNIH24_07415.
  Propanoyl-CoA <=> 2-Methylacetoacetyl-CoA. Propanoyl-CoA + Acetyl-CoA <=> CoA + 2-Methylacetoacetyl-CoA (R00927, EC 2.3.1.16). Catalysed by acetyl-CoA acyltransferase: fadA, fadI.
  2,5-Dichloro-4-oxohex-2-enedioate <=> 2,5-Dichloro-carboxymethylenebut-2-en-4-olide. 2,5-Dichloro-carboxymethylenebut-2-en-4-olide + H2O <=> 2,5-Dichloro-4-oxohex-2-enedioate (R06835, EC 3.1.1.45). Catalysed by carboxymethylenebutenolidase: KPNIH24_00920, KPNIH24_06145.
  Fumarate <=> L-Aspartate. L-Aspartate <=> Fumarate + Ammonia (R00490, EC 4.3.1.1). Catalysed by aspartate ammonia-lyase: aspA (KPNIH24_01945).
  L-Glutamate <=> L-Glutamine. L-Glutamine + H2O <=> L-Glutamate + Ammonia (R00256, EC 3.5.1.2, 6.3.5.5). Catalysed by glutaminase: KPNIH24_15455; carbamoyl-phosphate synthase large subunit: carB; carbamoyl-phosphate synthase small subunit: KPNIH24_03835.
  2-Oxoglutaramate <=> 2-Oxoglutarate. 2-Oxoglutaramate + H2O <=> 2-Oxoglutarate + Ammonia (R00269, EC 3.5.1.3). Catalysed by omega-amidase: KPNIH24_23985.
  L-Glutamate <=> D-Glutamate (R00260, EC 5.1.1.3). Catalysed by glutamate racemase: KPNIH24_00560.
  2-Oxoglutarate <=> L-Glutamate. 2 L-Glutamate + NADP+ <=> L-Glutamine + 2-Oxoglutarate + NADPH + H+ (R00114, EC 1.4.1.13). Catalysed by glutamate synthase (NADPH) large chain: gltB; glutamate synthase (NADPH) small chain: KPNIH24_05090.
  L-Glutamate <=> (S)-1-Pyrroline-5-carboxylate. (S)-1-Pyrroline-5-carboxylate + NAD+ + 2 H2O <=> L-Glutamate + NADH + H+ (R00707, EC 1.2.1.88). Catalysed by RHH-type transcriptional regulator, proline utilization regulon repressor / proline dehydrogenase / delta 1-pyrroline-5-carboxylate dehydrogenase: putA.
  2-Oxoglutarate <=> L-Glutamate. L-Glutamate + NAD+ + H2O <=> 2-Oxoglutarate + Ammonia + NADH + H+ (R00243, EC 1.4.1.3). Catalysed by glutamate dehydrogenase (NAD(P)+): KPNIH24_16255.
  2-Hydroxy-3-oxopropanoate <=> 2-Dehydro-3-deoxy-D-glucarate. 2-Hydroxy-3-oxopropanoate + Pyruvate <=> 2-Dehydro-3-deoxy-D-glucarate (R03277, EC 4.1.2.20). Catalysed by 2-dehydro-3-deoxyglucarate aldolase: KPNIH24_05530.
  Glyoxylate <=> Glycolate. Glycolate + NADP+ <=> Glyoxylate + NADPH + H+ (R00465, EC 1.1.1.79). Catalysed by glyoxylate/hydroxypyruvate/2-ketogluconate reductase: KPNIH24_25280; glyoxylate/hydroxypyruvate reductase: KPNIH24_08530, ghrA.
  (4R)-4-Hydroxy-2-oxoglutarate <=> L-erythro-4-Hydroxyglutamate. L-erythro-4-Hydroxyglutamate + 2-Oxoglutarate <=> (4R)-4-Hydroxy-2-oxoglutarate + L-Glutamate (R05052, EC 2.6.1.1). Catalysed by aspartate aminotransferase: KPNIH24_19590.
  L-erythro-4-Hydroxyglutamate <=> L-1-Pyrroline-3-hydroxy-5-carboxylate. L-1-Pyrroline-3-hydroxy-5-carboxylate + NAD+ + 2 H2O <=> L-erythro-4-Hydroxyglutamate + NADH + H+ (R04444, EC 1.2.1.88). Catalysed by RHH-type transcriptional regulator, proline utilization regulon repressor / proline dehydrogenase / delta 1-pyrroline-5-carboxylate dehydrogenase: putA.
  L-erythro-4-Hydroxyglutamate <=> L-1-Pyrroline-3-hydroxy-5-carboxylate. L-1-Pyrroline-3-hydroxy-5-carboxylate + NADP+ + 2 H2O <=> L-erythro-4-Hydroxyglutamate + NADPH + H+ (R04445, EC 1.2.1.88). Catalysed by RHH-type transcriptional regulator, proline utilization regulon repressor / proline dehydrogenase / delta 1-pyrroline-5-carboxylate dehydrogenase: putA.
  L-erythro-4-Hydroxyglutamate <=> L-4-Hydroxyglutamate semialdehyde. L-erythro-4-Hydroxyglutamate + NADH + H+ <=> L-4-Hydroxyglutamate semialdehyde + NAD+ + H2O (R05051, EC 1.2.1.88). Catalysed by RHH-type transcriptional regulator, proline utilization regulon repressor / proline dehydrogenase / delta 1-pyrroline-5-carboxylate dehydrogenase: putA.
  Glycolaldehyde <=> Glycolate. Glycolaldehyde + NAD+ + H2O <=> Glycolate + NADH + H+ (R01333, EC 1.2.1.21). Catalysed by lactaldehyde dehydrogenase / glycolaldehyde dehydrogenase: KPNIH24_16200.
  Pyridoxine <=> Pyridoxine phosphate. ATP + Pyridoxine <=> ADP + Pyridoxine phosphate (R01909, EC 2.7.1.35). Catalysed by pyridoxine kinase: pdxK (KPNIH24_09485), KPNIH24_13670.
  Glycine <=> L-2-Amino-3-oxobutanoic acid. Acetyl-CoA + Glycine <=> CoA + L-2-Amino-3-oxobutanoic acid (R00371, EC 2.3.1.29). Catalysed by glycine C-acetyltransferase: KPNIH24_25525.
  Glycine <=> L-Threonine. L-Threonine <=> Glycine + Acetaldehyde (R00751, EC 4.1.2.48). Catalysed by threonine aldolase: KPNIH24_19850.
  L-Threonine <=> L-2-Amino-3-oxobutanoic acid. L-Threonine + NAD+ <=> L-2-Amino-3-oxobutanoic acid + NADH + H+ (R01465, EC 1.1.1.103). Catalysed by threonine 3-dehydrogenase: tdh (KPNIH24_25520).
  Ammonia <=> Hydroxylamine. Ammonia + NAD+ + H2O <=> Hydroxylamine + NADH + H+ (R00143, EC 1.7.99.1). Catalysed by hydroxylamine reductase: KPNIH24_19830.
  Carbamoyl phosphate + Oxamate <=> Oxalureate. Carbamoyl phosphate + Oxamate <=> Orthophosphate + Oxalureate (R02937, EC 2.1.3.5). Catalysed by oxamate carbamoyltransferase: KPNIH24_14725.
  Pyruvate <=> (S)-Lactate. (S)-Lactate + 2 Ferricytochrome c <=> Pyruvate + 2 Ferrocytochrome c + 2 H+ (R00196, EC 1.1.2.3). Catalysed by L-lactate dehydrogenase (cytochrome): KPNIH24_12815, lldD (KPNIH24_25465).
  Acetate <=> Acetyl adenylate. ATP + Acetate <=> Diphosphate + Acetyl adenylate (R00316, EC 6.2.1.1). Catalysed by acetyl-CoA synthetase: KPNIH24_01685.
  Acetyl adenylate <=> Acetyl-CoA. Acetyl adenylate + CoA <=> AMP + Acetyl-CoA (R00236, EC 6.2.1.1). Catalysed by acetyl-CoA synthetase: KPNIH24_01685.
  Acetaldehyde <=> Acetate. Acetaldehyde + NADP+ + H2O <=> Acetate + NADPH + H+ (R00711, EC 1.2.1.-). Catalysed by aldehyde dehydrogenase: KPNIH24_08465.
  Acetaldehyde <=> Phosphonoacetaldehyde. Phosphonoacetaldehyde + H2O <=> Acetaldehyde + Orthophosphate (R00747, EC 3.11.1.1). Catalysed by phosphonoacetaldehyde hydrolase: KPNIH24_26040.
  Methylphosphonate <=> alpha-D-Ribose 1-methylphosphonate 5-triphosphate. ATP + Methylphosphonate <=> alpha-D-Ribose 1-methylphosphonate 5-triphosphate + Adenine (R10185, EC 2.7.8.37). Catalysed by alpha-D-ribose 1-methylphosphonate 5-triphosphate synthase subunit PhnL: KPNIH24_01765; alpha-D-ribose 1-methylphosphonate 5-triphosphate synthase subunit PhnI: KPNIH24_01780; alpha-D-ribose 1-methylphosphonate 5-triphosphate synthase subunit PhnH: phnH (KPNIH24_01785); alpha-D-ribose 1-methylphosphonate 5-triphosphate synthase subunit PhnG: KPNIH24_01790.
  alpha-D-Ribose 1-methylphosphonate 5-triphosphate <=> alpha-D-Ribose 1-methylphosphonate 5-phosphate. alpha-D-Ribose 1-methylphosphonate 5-triphosphate + H2O <=> alpha-D-Ribose 1-methylphosphonate 5-phosphate + Diphosphate (R10186, EC 3.6.1.63). Catalysed by alpha-D-ribose 1-methylphosphonate 5-triphosphate diphosphatase: KPNIH24_01760.
  alpha-D-Ribose 1-methylphosphonate 5-phosphate <=> alpha-D-Ribose 1,2-cyclic phosphate 5-phosphate. alpha-D-Ribose 1-methylphosphonate 5-phosphate + S-Adenosyl-L-methionine + Reduced acceptor <=> alpha-D-Ribose 1,2-cyclic phosphate 5-phosphate + Methane + L-Methionine + 5'-Deoxyadenosine + Acceptor (R10204, EC 4.7.1.1). Catalysed by alpha-D-ribose 1-methylphosphonate 5-phosphate C-P lyase: KPNIH24_01775.
  alpha-D-Ribose 1,2-cyclic phosphate 5-phosphate <=> D-Ribose 1,5-bisphosphate. alpha-D-Ribose 1,2-cyclic phosphate 5-phosphate + H2O <=> D-Ribose 1,5-bisphosphate (R10205, EC 3.1.4.55). Catalysed by phosphoribosyl 1,2-cyclic phosphate phosphodiesterase: phnP (KPNIH24_01750).
  D-Ribose 1,5-bisphosphate <=> 5-Phospho-alpha-D-ribose 1-diphosphate. D-Ribose 1,5-bisphosphate + ATP <=> 5-Phospho-alpha-D-ribose 1-diphosphate + ADP (R06836, EC 2.7.4.23). Catalysed by ribose 1,5-bisphosphokinase: KPNIH24_01755.
  (S)-Lactate <=> Lactoyl-CoA. Lactoyl-CoA + Propanoate <=> (S)-Lactate + Propanoyl-CoA (R01449, EC 2.8.3.1). Catalysed by propionate CoA-transferase: KPNIH24_15125.
  Methylglyoxal <=> Pyruvate. Methylglyoxal + NAD+ + H2O <=> Pyruvate + NADH + H+ (R00203, EC 1.2.1.22). Catalysed by lactaldehyde dehydrogenase / glycolaldehyde dehydrogenase: KPNIH24_16200.
  Acetyl phosphate <=> Acetate. Acetyl phosphate + H2O <=> Acetate + Orthophosphate (R00317, EC 3.6.1.7). Catalysed by acylphosphatase: KPNIH24_19395.
  Pyruvate <=> Acetyl-CoA. Acetyl-CoA + Formate <=> CoA + Pyruvate (R00212, EC 2.3.1.54). Catalysed by formate C-acetyltransferase: KPNIH24_12040, KPNIH24_19710.
  Pyruvate <=> (S)-Lactate. (S)-Lactate + NAD+ <=> Pyruvate + NADH + H+ (R00703, EC 1.1.1.27). Catalysed by L-lactate dehydrogenase: ldh (KPNIH24_15475).
  Pyruvate <=> (R)-Lactate. (R)-Lactate + NAD+ <=> Pyruvate + NADH + H+ (R00704, EC 1.1.1.28). Catalysed by D-lactate dehydrogenase (quinone): KPNIH24_10470; D-lactate dehydrogenase: KPNIH24_16425.
  Pyruvate <=> L-Cysteine. L-Cysteine + H2O <=> Hydrogen sulfide + Pyruvate + Ammonia (R00782, EC 4.4.1.1, 4.4.1.13). Catalysed by cystathionine gamma-lyase: KPNIH24_06200; cysteine-S-conjugate beta-lyase: KPNIH24_06110; cysteine-S-conjugate beta-lyase: KPNIH24_16150.
  L-Cystine <=> Thiocysteine. L-Cystine + H2O <=> Pyruvate + Ammonia + Thiocysteine (R02408, EC 4.4.1.1, 4.4.1.13). Catalysed by cystathionine gamma-lyase: KPNIH24_06200; cysteine-S-conjugate beta-lyase: KPNIH24_06110; cysteine-S-conjugate beta-lyase: KPNIH24_16150.
  L-Cysteate <=> 3-Sulfopyruvate. L-Cysteate + 2-Oxoglutarate <=> 3-Sulfopyruvate + L-Glutamate (R02433, EC 2.6.1.1). Catalysed by aspartate aminotransferase: KPNIH24_19590.
  D-Alanine <=> D-Alanyl-D-alanine. ATP + 2 D-Alanine <=> ADP + Orthophosphate + D-Alanyl-D-alanine (R01150, EC 6.3.2.4). Catalysed by D-alanine-D-alanine ligase: ddl (KPNIH24_04120), KPNIH24_23490.
  Pyruvate <=> Mercaptopyruvate. Mercaptopyruvate + Thioredoxin <=> Hydrogen sulfide + Pyruvate + Thioredoxin disulfide (R03105, EC 2.8.1.2). Catalysed by thiosulfate/3-mercaptopyruvate sulfurtransferase: sseA (KPNIH24_09065).
  L-Cysteine <=> D-Cysteine (R00903, EC 5.1.1.10). Catalysed by amino-acid racemase: KPNIH24_07200.
